One subsystem of Path2Models BMID000000142663, a genome-scale metabolic model of Glaciecola psychrophila 170: 7 reactions and 4 genes.
The model assigns no subsystems; reactions are grouped by the KEGG pathway of their KEGG reaction, so a group may be only a fragment of its pathway. Arrows are two-way because the pipeline did not curate directions.

1. trans-1,3-Dichloropropene chlorohydrolase, EC 3.8.1.5
   H2O + (E)-1,3-dichloropropene ⇌ H(+) + Cl(-) + 3-chloroprop-2-en-1-ol  (intracellular)
   Genes: C427_1826

2. trans-3-Chloro-2-propene-1-ol:NAD+ oxidoreductase, EC 1.1.1.1
   H(+) + NADH(2-) + trans-3-Chloroallyl aldehyde ⇌ 3-chloroprop-2-en-1-ol + NAD(+)  (intracellular)
   Genes: C427_1938 or C427_3955

3. cis-3-chloro-2-propene-1-ol:NAD+ oxidoreductase, EC 1.1.1.1
   H(+) + NADH(2-) + cis-3-Chloroallyl aldehyde ⇌ cis-3-chloroprop-2-en-1-ol + NAD(+)  (intracellular)
   Genes: C427_1938 or C427_3955

4. cis-1,3-Dichloropropene chlorohydrolase, EC 3.8.1.5
   H2O + (Z)-1,3-dichloropropene ⇌ H(+) + Cl(-) + cis-3-chloroprop-2-en-1-ol  (intracellular)
   Genes: C427_1826

5. 1,2-Dichloroethane halidohydrolase, EC 3.8.1.5
   H2O + 1,2-dichloroethane ⇌ H(+) + 2-chloroethanol + Cl(-)  (intracellular)
   Genes: C427_1826

6. 2-chloroethanol:cytochrome c oxidoreductase, EC 1.1.2.8
   2 H(+) + chloroacetaldehyde + 2 ferrocytochrome c ⇌ 2 ferricytochrome c + 2-chloroethanol  (intracellular)
   Genes: C427_3776

7. 2-chloroethanol:cytochrome c oxidoreductase, EC 1.1.2.7
   2 H(+) + 2 a reduced cytochrome cL + chloroacetaldehyde ⇌ 2-chloroethanol + 2 Cytochrome cL  (intracellular)
   Genes: C427_3776

Genes: C427_1826, C427_1938, C427_3955, C427_3776

Subsystem: Chloroalkane and chloroalkene degradation